De Novo Triacylglycerol Biosynthesis TG(21:0/i-13:0/22:0) (SMP0035702, PW036604)

Organism: Homo sapiens
Category: Metabolic

Description
A triglyceride (TG, triacylglycerol, TAG, or triacylglyceride) is an ester derived from glycerol and three fatty acids. Triglycerides are the main constituents of body fat in humans and other animals, as well as vegetable fat. They are also present in the blood to enable the bidirectional transference of adipose fat and blood glucose from the liver, and are a major component of human skin oils. (Wikipedia) De novo biosynthesis of triglycerides is also known as the phosphatidic acid pathway, and it is mainly associated with the liver and adipose tissue. All membrane-localized enzymes are coloured dark green in the image. First, dihydroxyacetone phosphate (or glycerone phosphate) from glycolysis is used by the cytosolic enzyme glycerol-3-phosphate dehydrogenase [NAD(+)] to synthesize sn-glycerol 3-phosphate. Second, the mitochondrial outer membrane enzyme glycerol-3-phosphate acyltransferase esterifies an acyl-group to the sn-1 position of sn-glycerol 3-phosphate to form 1-acyl-sn-glycerol 3-phosphate (lysophosphatidic acid or LPA). The next three steps are localized to the endoplasmic reticulum membrane. The enzyme 1-acyl-sn-glycerol-3-phosphate acyltransferase converts LPA into phosphatidic acid (1,2-diacyl-sn-glycerol 3-phosphate) by esterifying an acyl-group to the sn-2 position of the glycerol backbone. Next, magnesium-dependent phosphatidate phosphatase catalyzes the conversion of phosphatidic acid into diacylglycerol. Last, the enzyme diacylglycerol O-acyltransferase synthesizes triacylglycerol from diacylglycerol and a fatty acyl-CoA.

Proteins
Glycerol-3-phosphate acyltransferase 1, mitochondrial (GPAM, Q9HCL2); Glycerol-3-phosphate dehydrogenase [NAD(+)], cytoplasmic (GPD1, P21695); 1-acyl-sn-glycerol-3-phosphate acyltransferase alpha (AGPAT1, Q99943); Diacylglycerol O-acyltransferase 1 (DGAT1, O75907); Phosphatidate phosphatase LPIN1 (LPIN1, Q14693)

Metabolites
Coenzyme A; DG(21:0/i-13:0/0:0); Dihydroxyacetone phosphate; Docosanoyl-CoA; Glycerol 3-phosphate; Heneicosanoyl-CoA; Hydrogen Ion; Isotridecanoyl-CoA; LPA(21:0/0:0); NAD; NADH; PA(21:0/i-13:0); Phosphate; TG(21:0/i-13:0/22:0); Water

Steps
1. NADH + Dihydroxyacetone phosphate + Hydrogen Ion => NAD + Glycerol 3-phosphate; catalysed by Glycerol-3-phosphate dehydrogenase [NAD(+)], cytoplasmic (GPD1)
2. Heneicosanoyl-CoA + Glycerol 3-phosphate => Coenzyme A + LPA(21:0/0:0); catalysed by Glycerol-3-phosphate acyltransferase 1, mitochondrial (GPAM)
3. LPA(21:0/0:0) + Isotridecanoyl-CoA => Coenzyme A + PA(21:0/i-13:0); catalysed by 1-acyl-sn-glycerol-3-phosphate acyltransferase alpha (AGPAT1)
4. PA(21:0/i-13:0) + Water => Phosphate + DG(21:0/i-13:0/0:0); catalysed by Phosphatidate phosphatase LPIN1 (LPIN1)
5. Docosanoyl-CoA + DG(21:0/i-13:0/0:0) => Coenzyme A + TG(21:0/i-13:0/22:0); catalysed by Diacylglycerol O-acyltransferase 1 (DGAT1)

Linked pathways
Glycolysis via Dihydroxyacetone phosphate

References
PMID 18238778, PMID 21873652, PMID 16214399, PMID 8944226, PMID 24549054, PMID 7772607, PMID 14702039, PMID 17974005